One subsystem of EMBL GEMs Alloscardovia omnicolens DSM 21503, a genome-scale metabolic model of Alloscardovia omnicolens DSM 21503: 7 reactions and 7 genes.
The model file names no subsystems; reactions are grouped by the subsystem or pathway that their identifiers have in BiGG, VMH, KEGG or MetaCyc, so a group may be only a fragment of its pathway.

1. Fumarase, EC 4.2.1.2
   Fumarate + H2O <-> L-Malate  (cytosol)

2. Malate dehydrogenase, EC 1.1.1.37
   L-Malate + Nicotinamide adenine dinucleotide <-> H+ + Nicotinamide adenine dinucleotide - reduced + Oxaloacetate  (cytosol)
   Genes: G464_RS0100845

3. Citrate synthase, EC 2.3.3.3
   Acetyl-CoA + H2O + Oxaloacetate -> Citrate + Coenzyme A + H+  (cytosol)
   Genes: G464_RS0105025

4. Aconitase, EC 4.2.1.3
   Citrate <-> Isocitrate  (cytosol)
   Genes: acnA

5. Isocitrate dehydrogenase (NADP), EC 1.1.1.42
   Isocitrate + Nicotinamide adenine dinucleotide phosphate <-> 2-Oxoglutarate + CO2 + Nicotinamide adenine dinucleotide phosphate - reduced  (cytosol)
   Genes: icd

6. Succinate dehydrogenase, EC 1.3.5.1
   Flavin adenine dinucleotide reduced + Fumarate -> Flavin adenine dinucleotide oxidized + Succinate  (cytosol)
   Genes: G464_RS0101100

7. Succinyl-CoA synthetase (ADP-forming), EC 6.2.1.5
   ATP + Coenzyme A + Succinate <-> ADP + Phosphate + Succinyl-CoA  (cytosol)
   Genes: WP_022856464.1 and sucC

Genes: acnA, G464_RS0105025, icd, G464_RS0100845, G464_RS0101100, WP_022856464.1, sucC

Subsystem: Citric Acid Cycle